Metabolic pathways - Bacillus altitudinis (part 3 of 7)
KEGG pathway balt01100
Organism: Bacillus altitudinis (Prokaryotes > Bacteria > Bacilli > Bacillus)
Derived from the reference map by orthology, which does not show that the pathway is active here.

[Ornithine biosynthesis, glutamate => ornithine (module M00028, complete in this genome)]
3. N-Acetyl-L-glutamate 5-phosphate <=> N-Acetyl-L-glutamate 5-semialdehyde. N-Acetyl-L-glutamate 5-semialdehyde + Orthophosphate + NADP+ <=> N-Acetyl-L-glutamate 5-phosphate + NADPH + H+ (R03443, EC 1.2.1.38). Catalysed by N-acetyl-gamma-glutamyl-phosphate reductase: CFN77_05560.
4. N-Acetyl-L-glutamate 5-semialdehyde <=> N-Acetylornithine. N-Acetylornithine + 2-Oxoglutarate <=> N-Acetyl-L-glutamate 5-semialdehyde + L-Glutamate (R02283, EC 2.6.1.11). Catalysed by acetylornithine/N-succinyldiaminopimelate aminotransferase: CFN77_05575.
5. N-Acetylornithine <=> L-Ornithine. N-Acetylornithine + H2O <=> Acetate + L-Ornithine (R00669, EC 3.5.1.16). Catalysed by acetylornithine deacetylase: CFN77_03360. Alternatively: N-Acetylornithine + L-Glutamate <=> L-Ornithine + N-Acetyl-L-glutamate (R02282, EC 2.3.1.35). Catalysed by glutamate N-acetyltransferase / amino-acid N-acetyltransferase: argJ.

[Cysteine biosynthesis, methionine => cysteine (module M00609, complete in this genome)]
1. L-Methionine <=> S-Adenosyl-L-methionine. Reaction R00177 (CFN77_08620, CFN77_14425), as in step 1 of module M00034.
2. S-Adenosyl-L-methionine <=> S-Adenosyl-L-homocysteine (R10404, EC 2.1.1.-). Catalysed by putative AdoMet-dependent methyltransferase: CFN77_12630.
3. S-Adenosyl-L-homocysteine <=> S-Ribosyl-L-homocysteine. S-Adenosyl-L-homocysteine + H2O <=> S-Ribosyl-L-homocysteine + Adenine (R00194, EC 3.2.2.9). Catalysed by adenosylhomocysteine nucleosidase: mtnN.
4. S-Ribosyl-L-homocysteine <=> L-Homocysteine. S-Ribosyl-L-homocysteine <=> (S)-4,5-Dihydroxypentane-2,3-dione + L-Homocysteine (R01291, EC 4.4.1.21). Catalysed by S-ribosylhomocysteine lyase: CFN77_14530.
5. L-Homocysteine <=> L-Cystathionine. O-Acetyl-L-serine + L-Homocysteine <=> L-Cystathionine + Acetate (R10305, EC 2.5.1.134). Catalysed by cystathionine beta-synthase (O-acetyl-L-serine): CFN77_12620.
6. L-Cystathionine <=> L-Cysteine. L-Cystathionine + H2O <=> L-Cysteine + Ammonia + 2-Oxobutanoate (R01001, EC 4.4.1.1). Catalysed by cystathionine gamma-lyase / homocysteine desulfhydrase: CFN77_12615.

[Bacilysin biosynthesis, prephenate => bacilysin (module M00787, complete in this genome)]
1. Prephenate <=> 3-[(4R)-4-Hydroxycyclohexa-1,5-dien-1-yl]-2-oxopropanoate. Prephenate <=> 3-[(4R)-4-Hydroxycyclohexa-1,5-dien-1-yl]-2-oxopropanoate + CO2 (R10934, EC 4.1.1.100). Catalysed by prephenate decarboxylase: CFN77_18065.
2. 3-[(4R)-4-Hydroxycyclohexa-1,5-dien-1-yl]-2-oxopropanoate <=> 3-[(1E,4R)-4-Hydroxycyclohex-2-en-1-ylidene]-2-oxopropanoate (R11065, EC 5.3.3.19). Catalysed by 3-[(4R)-4-hydroxycyclohexa-1,5-dien-1-yl]-2-oxopropanoate isomerase: CFN77_18070.
3. 3-[(1E,4R)-4-Hydroxycyclohex-2-en-1-ylidene]-2-oxopropanoate <=> (3E)-3-[(1R,5R,6S)-5-Hydroxy-7-oxabicyclo[4.1.0]heptan-2-ylidene]-2-oxopropanoate. Reaction R11066. No gene is listed for this step.
4. (3E)-3-[(1R,5R,6S)-5-Hydroxy-7-oxabicyclo[4.1.0]heptan-2-ylidene]-2-oxopropanoate <=> 3-[(1R,2S,5R,6S)-5-Hydroxy-7-oxabicyclo[4.1.0]heptan-2-yl]-2-oxopropanoate. (3E)-3-[(1R,5R,6S)-5-Hydroxy-7-oxabicyclo[4.1.0]heptan-2-ylidene]-2-oxopropanoate + NADH + H+ <=> 3-[(1R,2S,5R,6S)-5-Hydroxy-7-oxabicyclo[4.1.0]heptan-2-yl]-2-oxopropanoate + NAD+ (R11067). Catalysed by bacilysin biosynthesis oxidoreductase BacG: CFN77_18090.
5. 3-[(1R,2S,5R,6S)-5-Hydroxy-7-oxabicyclo[4.1.0]heptan-2-yl]-2-oxopropanoate <=> L-Dihydroanticapsin. 3-[(1R,2S,5R,6S)-5-Hydroxy-7-oxabicyclo[4.1.0]heptan-2-yl]-2-oxopropanoate + L-Phenylalanine <=> L-Dihydroanticapsin + Phenylpyruvate (R11068). Catalysed by bacilysin biosynthesis transaminase BacF: CFN77_18085.
6. L-Dihydroanticapsin <=> L-Anticapsin. L-Dihydroanticapsin + NAD+ <=> L-Anticapsin + NADH + H+ (R10917, EC 1.1.1.385). Catalysed by dihydroanticapsin dehydrogenase: CFN77_18075.
7. L-Anticapsin <=> Bacilysin. L-Anticapsin + L-Alanine + ATP <=> Bacilysin + Orthophosphate + ADP (R11064, EC 6.3.2.49). Catalysed by L-alanine-L-anticapsin ligase: CFN77_18080.

[Guanine ribonucleotide biosynthesis, IMP => GDP,GTP (module M00050, complete in this genome)]
1. IMP <=> Xanthosine 5'-phosphate. IMP + NAD+ + H2O <=> Xanthosine 5'-phosphate + NADH + H+ (R01130, EC 1.1.1.205). Catalysed by IMP dehydrogenase: guaB (CFN77_00070).
2. Xanthosine 5'-phosphate <=> GMP. ATP + Xanthosine 5'-phosphate + Ammonia <=> AMP + Diphosphate + GMP (R01230, EC 6.3.5.2). Catalysed by GMP synthase (glutamine-hydrolysing): CFN77_03170. Alternatively: ATP + Xanthosine 5'-phosphate + L-Glutamine + H2O <=> AMP + Diphosphate + GMP + L-Glutamate (R01231, EC 6.3.5.2). Catalysed by GMP synthase (glutamine-hydrolysing): CFN77_03170.
3. GMP <=> GDP. ATP + GMP <=> ADP + GDP (R00332, EC 2.7.4.8). Catalysed by guanylate kinase: CFN77_08020.
4. GDP <=> GTP. ATP + GDP <=> ADP + GTP (R00330, EC 2.7.4.6). Catalysed by nucleoside-diphosphate kinase: CFN77_10755.

[Pyrimidine ribonucleotide biosynthesis, UMP => UDP/UTP,CDP/CTP (module M00052, complete in this genome)]
1. UMP <=> UDP. ATP + UMP <=> ADP + UDP (R00158, EC 2.7.4.22). Catalysed by uridylate kinase: CFN77_08435.
2. UDP <=> UTP. ATP + UDP <=> ADP + UTP (R00156, EC 2.7.4.6). Catalysed by nucleoside-diphosphate kinase: CFN77_10755.
3. UTP <=> CTP. ATP + UTP + Ammonia <=> ADP + Orthophosphate + CTP (R00571, EC 6.3.4.2). Catalysed by CTP synthase: CFN77_17785. Alternatively: ATP + UTP + L-Glutamine + H2O <=> ADP + Orthophosphate + CTP + L-Glutamate (R00573, EC 6.3.4.2). Catalysed by CTP synthase: CFN77_17785.
4. CTP <=> CDP. ATP + CDP <=> ADP + CTP (R00570, EC 2.7.4.6). Catalysed by nucleoside-diphosphate kinase: CFN77_10755.

[NAD biosynthesis, aspartate => quinolinate => NAD (module M00115, complete in this genome)]
1. L-Aspartate <=> Iminoaspartate. L-Aspartate + Oxygen <=> Iminoaspartate + Hydrogen peroxide (R00481, EC 1.4.3.16). Catalysed by L-aspartate oxidase: nadB (CFN77_12945).
2. Iminoaspartate <=> Quinolinate. Quinolinate + 2 H2O + Orthophosphate <=> Iminoaspartate + Glycerone phosphate (R04292, EC 2.5.1.72). Catalysed by quinolinate synthase: nadA (CFN77_12935).
3. Quinolinate <=> Nicotinate D-ribonucleotide. Nicotinate D-ribonucleotide + Diphosphate + CO2 <=> Quinolinate + 5-Phospho-alpha-D-ribose 1-diphosphate (R03348, EC 2.4.2.19). Catalysed by nicotinate-nucleotide pyrophosphorylase (carboxylating): nadC (CFN77_12940).
4. Nicotinate D-ribonucleotide <=> Deamino-NAD+. ATP + Nicotinate D-ribonucleotide <=> Diphosphate + Deamino-NAD+ (R03005, EC 2.7.7.18). Catalysed by nicotinate-nucleotide adenylyltransferase: CFN77_12270.
5. Deamino-NAD+ <=> NAD+. ATP + Deamino-NAD+ + Ammonia <=> AMP + Diphosphate + NAD+ (R00189, EC 6.3.1.5). Catalysed by NAD+ synthase: CFN77_01805.

[Pantothenate biosynthesis, valine/L-aspartate => pantothenate (module M00119, complete in this genome)]
1. L-Valine <=> 3-Methyl-2-oxobutanoic acid. Reaction R01214 (ilvE, CFN77_18485), as in step 5 of module M00019.
2. 3-Methyl-2-oxobutanoic acid <=> 2-Dehydropantoate. 5,10-Methylenetetrahydrofolate + 3-Methyl-2-oxobutanoic acid + H2O <=> Tetrahydrofolate + 2-Dehydropantoate (R01226, EC 2.1.2.11). Catalysed by 3-methyl-2-oxobutanoate hydroxymethyltransferase: panB (CFN77_10605).
3. 2-Dehydropantoate <=> (R)-Pantoate. (R)-Pantoate + NADP+ <=> 2-Dehydropantoate + NADPH + H+ (R02472, EC 1.1.1.169). Catalysed by 2-dehydropantoate 2-reductase: CFN77_07700.
4. New starting compound: L-Aspartate <=> beta-Alanine. L-Aspartate <=> beta-Alanine + CO2 (R00489, EC 4.1.1.11). Catalysed by aspartate 1-decarboxylase: panD (CFN77_10595).
5. (R)-Pantoate + beta-Alanine <=> Pantothenate. ATP + (R)-Pantoate + beta-Alanine <=> AMP + Diphosphate + Pantothenate (R02473, EC 6.3.2.1). Catalysed by pantoate--beta-alanine ligase: CFN77_10600.

[Coenzyme A biosynthesis, pantothenate => CoA (module M00120, complete in this genome)]
1. Pantothenate <=> D-4'-Phosphopantothenate. ATP + Pantothenate <=> ADP + D-4'-Phosphopantothenate (R03018, EC 2.7.1.33). Catalysed by type I pantothenate kinase: coaA (CFN77_11280); type III pantothenate kinase: CFN77_00435.
2. D-4'-Phosphopantothenate <=> (R)-4'-Phosphopantothenoyl-L-cysteine. CTP + D-4'-Phosphopantothenate + L-Cysteine <=> CMP + Diphosphate + (R)-4'-Phosphopantothenoyl-L-cysteine (R04231, EC 6.3.2.5). Catalysed by phosphopantothenoylcysteine decarboxylase / phosphopantothenate---cysteine ligase: coaBC (CFN77_08030).
3. (R)-4'-Phosphopantothenoyl-L-cysteine <=> Pantetheine 4'-phosphate. (R)-4'-Phosphopantothenoyl-L-cysteine <=> Pantetheine 4'-phosphate + CO2 (R03269, EC 4.1.1.36). Catalysed by phosphopantothenoylcysteine decarboxylase / phosphopantothenate---cysteine ligase: coaBC.
4. Pantetheine 4'-phosphate <=> Dephospho-CoA. ATP + Pantetheine 4'-phosphate <=> Diphosphate + Dephospho-CoA (R03035, EC 2.7.7.3). Catalysed by pantetheine-phosphate adenylyltransferase: CFN77_07655.
5. Dephospho-CoA <=> CoA. ATP + Dephospho-CoA <=> ADP + CoA (R00130, EC 2.7.1.24). Catalysed by dephospho-CoA kinase: CFN77_13705.

[Galacturonate degradation, bacteria, galacturonate => pyruvate + glyceraldehyde-3P (module M00631, complete in this genome)]
1. D-Galacturonate <=> D-Tagaturonate (R01983, EC 5.3.1.12). Catalysed by glucuronate isomerase: CFN77_16010.
2. D-Tagaturonate <=> D-Altronate. D-Altronate + NAD+ <=> D-Tagaturonate + NADH + H+ (R02555, EC 1.1.1.58). Catalysed by tagaturonate reductase: CFN77_16000.
3. D-Altronate <=> 2-Dehydro-3-deoxy-D-gluconate. D-Altronate <=> 2-Dehydro-3-deoxy-D-gluconate + H2O (R01540, EC 4.2.1.7). Catalysed by altronate hydrolase: CFN77_15995.
4. 2-Dehydro-3-deoxy-D-gluconate <=> 2-Dehydro-3-deoxy-6-phospho-D-gluconate. ATP + 2-Dehydro-3-deoxy-D-gluconate <=> ADP + 2-Dehydro-3-deoxy-6-phospho-D-gluconate (R01541, EC 2.7.1.45). Catalysed by 2-dehydro-3-deoxygluconokinase: CFN77_17215.
5. 2-Dehydro-3-deoxy-6-phospho-D-gluconate <=> Pyruvate + D-Glyceraldehyde 3-phosphate. 2-Dehydro-3-deoxy-6-phospho-D-gluconate <=> D-Glyceraldehyde 3-phosphate + Pyruvate (R05605, EC 4.1.2.14). Catalysed by 2-dehydro-3-deoxyphosphogluconate aldolase / (4S)-4-hydroxy-2-oxoglutarate aldolase: eda (CFN77_17210).

[Molybdenum cofactor biosynthesis, GTP => molybdenum cofactor (module M00880, complete in this genome)]
1. GTP <=> (8S)-3',8-Cyclo-7,8-dihydroguanosine 5'-triphosphate. GTP + S-Adenosyl-L-methionine + Reduced acceptor <=> (8S)-3',8-Cyclo-7,8-dihydroguanosine 5'-triphosphate + 5'-Deoxyadenosine + L-Methionine + Acceptor (R09394, EC 4.1.99.22). Catalysed by GTP 3',8-cyclase: moaA (CFN77_17565).
2. (8S)-3',8-Cyclo-7,8-dihydroguanosine 5'-triphosphate <=> Precursor Z. (8S)-3',8-Cyclo-7,8-dihydroguanosine 5'-triphosphate + H2O <=> Precursor Z + Diphosphate (R11372, EC 4.6.1.17). Catalysed by cyclic pyranopterin monophosphate synthase: moaC (CFN77_03040).
3. Precursor Z <=> Molybdopterin. Precursor Z + 2 Thiocarboxy-[sulfur-carrier protein] <=> Molybdopterin + 2 Sulfur-carrier protein (R09395, EC 2.8.1.12). Catalysed by molybdopterin synthase catalytic subunit: CFN77_07290.
4. Molybdopterin <=> Adenylated molybdopterin. ATP + Molybdopterin <=> Diphosphate + Adenylated molybdopterin (R09726, EC 2.7.7.75). Catalysed by molybdopterin adenylyltransferase: CFN77_13855.
5. Adenylated molybdopterin <=> Molybdoenzyme molybdenum cofactor. Adenylated molybdopterin + Molybdate <=> Molybdoenzyme molybdenum cofactor + AMP + H2O (R09735, EC 2.10.1.1). Catalysed by molybdopterin molybdotransferase: CFN77_07280.

[Adenine ribonucleotide biosynthesis, IMP => ADP,ATP (module M00049, complete in this genome)]
1. IMP <=> N6-(1,2-Dicarboxyethyl)-AMP. GTP + IMP + L-Aspartate <=> GDP + Orthophosphate + N6-(1,2-Dicarboxyethyl)-AMP (R01135, EC 6.3.4.4). Catalysed by adenylosuccinate synthase: CFN77_19490.
2. N6-(1,2-Dicarboxyethyl)-AMP <=> AMP. N6-(1,2-Dicarboxyethyl)-AMP <=> Fumarate + AMP (R01083, EC 4.3.2.2). Catalysed by adenylosuccinate lyase: purB.
3. AMP <=> ADP. ATP + AMP <=> 2 ADP (R00127, EC 2.7.4.3). Catalysed by adenylate kinase: CFN77_00845.
4. ADP <=> ATP. ATP + NDP <=> ADP + Nucleoside triphosphate (R00331, EC 2.7.4.6). Catalysed by nucleoside-diphosphate kinase: CFN77_10755.

[Polyamine biosynthesis, arginine => agmatine => putrescine => spermidine (module M00133, complete in this genome)]
1. L-Arginine <=> Agmatine. L-Arginine <=> Agmatine + CO2 (R00566, EC 4.1.1.19). Catalysed by arginine decarboxylase: CFN77_07460.
2. Agmatine <=> Putrescine. Agmatine + H2O <=> Putrescine + Urea (R01157, EC 3.5.3.11). Catalysed by agmatinase: speB (CFN77_17890).
3. New starting compound: S-Adenosyl-L-methionine <=> S-Adenosylmethioninamine. Reaction R00178 (CFN77_13695), as in step 2 of module M00034.
4. S-Adenosylmethioninamine + Putrescine <=> Spermidine. Reaction R01920 (CFN77_17895), as in step 3 of module M00034.

[C1-unit interconversion, prokaryotes (module M00140, complete in this genome)]
1. Tetrahydrofolate <=> 5,10-Methylenetetrahydrofolate. 5,10-Methylenetetrahydrofolate + Glycine + H2O <=> Tetrahydrofolate + L-Serine (R00945, EC 2.1.2.1). Catalysed by glycine hydroxymethyltransferase: CFN77_17670.
2. 5,10-Methylenetetrahydrofolate <=> 5,10-Methenyltetrahydrofolate. 5,10-Methylenetetrahydrofolate + NADP+ <=> 5,10-Methenyltetrahydrofolate + NADPH (R01220, EC 1.5.1.5). Catalysed by methylenetetrahydrofolate dehydrogenase (NADP+) / methenyltetrahydrofolate cyclohydrolase: folD (CFN77_11575).
3. 5,10-Methenyltetrahydrofolate <=> 10-Formyltetrahydrofolate. 5,10-Methenyltetrahydrofolate + H2O <=> 10-Formyltetrahydrofolate + H+ (R01655, EC 3.5.4.9). Catalysed by methylenetetrahydrofolate dehydrogenase (NADP+) / methenyltetrahydrofolate cyclohydrolase: folD.
4. 10-Formyltetrahydrofolate <=> Tetrahydrofolate. Tetrahydrofolate + Formate + ATP <=> ADP + Orthophosphate + 10-Formyltetrahydrofolate (R00943, EC 6.3.4.3). Catalysed by formate--tetrahydrofolate ligase: CFN77_10355.

[Formaldehyde assimilation, ribulose monophosphate pathway (module M00345, complete in this genome)]
1. D-Ribulose 5-phosphate + Formaldehyde <=> D-arabino-Hex-3-ulose 6-phosphate (R05338, EC 4.1.2.43). Catalysed by 3-hexulose-6-phosphate synthase: hxlA (CFN77_12450).
2. D-arabino-Hex-3-ulose 6-phosphate <=> D-Fructose 6-phosphate (R05339, EC 5.3.1.27). Catalysed by 6-phospho-3-hexuloisomerase: hxlB (CFN77_12445).
3. D-Fructose 6-phosphate <=> D-Fructose 1,6-bisphosphate. Reaction R00756 (CFN77_13770), as in step 3 of module M00001.
4. D-Fructose 1,6-bisphosphate <=> D-Glyceraldehyde 3-phosphate. Reaction R01068 (CFN77_17770), as in step 4 of module M00001.

[Assimilatory sulfate reduction, sulfate => H2S (module M00176, complete in this genome)]
1. Sulfate <=> Adenylyl sulfate. ATP + Sulfate <=> Diphosphate + Adenylyl sulfate (R00529, EC 2.7.7.4). Catalysed by sulfate adenylyltransferase: sat (CFN77_07975).
2. Adenylyl sulfate <=> 3'-Phosphoadenylyl sulfate. ATP + Adenylyl sulfate <=> ADP + 3'-Phosphoadenylyl sulfate (R00509, EC 2.7.1.25). Catalysed by adenylylsulfate kinase: cysC (CFN77_07980).
3. 3'-Phosphoadenylyl sulfate <=> Sulfite. Thioredoxin + 3'-Phosphoadenylyl sulfate <=> Thioredoxin disulfide + Sulfite + Adenosine 3',5'-bisphosphate (R02021, EC 1.8.4.8). Catalysed by phosphoadenosine phosphosulfate reductase: CFN77_07965.
4. Sulfite <=> Hydrogen sulfide. Hydrogen sulfide + 3 NADP+ + 3 H2O <=> Sulfite + 3 NADPH + 3 H+ (R00858, EC 1.8.1.2). Catalysed by sulfite reductase (NADPH) flavoprotein alpha-component: CFN77_09600; sulfite reductase (NADPH) hemoprotein beta-component: cysI (CFN77_09605).

[Betaine biosynthesis, choline => betaine (module M00555, complete in this genome)]
1. Choline <=> Betaine aldehyde. Choline + NAD+ <=> Betaine aldehyde + NADH + H+ (R08557, EC 1.1.1.1). Catalysed by choline dehydrogenase: CFN77_14790. Alternatively: Choline + NADP+ <=> Betaine aldehyde + NADPH + H+ (R08558, EC 1.1.1.1). Catalysed by choline dehydrogenase: CFN77_14790.
2. Betaine aldehyde <=> Betaine. Betaine aldehyde + NAD+ + H2O <=> Betaine + NADH + 2 H+ (R02565, EC 1.2.1.8). Catalysed by betaine-aldehyde dehydrogenase: betB (CFN77_14795). Alternatively: Betaine aldehyde + NADP+ + H2O <=> Betaine + NADPH + 2 H+ (R02566, EC 1.2.1.8). Catalysed by betaine-aldehyde dehydrogenase: betB.

[Glycine cleavage system (module M00621, complete in this genome)]
1. Glycine + Lipoylprotein <=> [Protein]-S8-aminomethyldihydrolipoyllysine + CO2 (R03425, EC 1.4.4.2). Catalysed by glycine cleavage system P protein (glycine dehydrogenase) subunit 1: CFN77_11705; glycine cleavage system P protein (glycine dehydrogenase) subunit 2: CFN77_11700.
2. [Protein]-S8-aminomethyldihydrolipoyllysine + Tetrahydrofolate <=> Dihydrolipoylprotein + 5,10-Methylenetetrahydrofolate + Ammonia (R04125, EC 2.1.2.10). Catalysed by glycine cleavage system T protein (aminomethyltransferase): gcvT (CFN77_11710).
3. Dihydrolipoylprotein <=> Lipoylprotein. Dihydrolipoylprotein + NAD+ <=> Lipoylprotein + NADH + H+ (R03815, EC 1.8.1.4). Catalysed by dihydrolipoyl dehydrogenase: lpdA.
4. From the substrate of step 2: Glycine + Tetrahydrofolate <=> Ammonia + 5,10-Methylenetetrahydrofolate. Glycine + Tetrahydrofolate + NAD+ <=> 5,10-Methylenetetrahydrofolate + Ammonia + CO2 + NADH + H+ (R01221, EC 1.4.1.27). Catalysed by glycine cleavage system P protein (glycine dehydrogenase) subunit 1: CFN77_11705; glycine cleavage system P protein (glycine dehydrogenase) subunit 2: CFN77_11700; dihydrolipoyl dehydrogenase: lpdA; glycine cleavage system T protein (aminomethyltransferase): gcvT; glycine cleavage system H protein: CFN77_15775.

[Leucine biosynthesis, 2-oxoisovalerate => 2-oxoisocaproate (module M00432, complete in this genome)]
1. 3-Methyl-2-oxobutanoic acid + Acetyl-CoA <=> alpha-Isopropylmalate. alpha-Isopropylmalate + CoA <=> Acetyl-CoA + 3-Methyl-2-oxobutanoic acid + H2O (R01213, EC 2.3.3.13). Catalysed by 2-isopropylmalate synthase: CFN77_03185, CFN77_13160.
2. alpha-Isopropylmalate => (2R,3S)-3-Isopropylmalate. alpha-Isopropylmalate <=> 2-Isopropylmaleate + H2O (R03968, EC 4.2.1.33). Catalysed by 3-isopropylmalate/(R)-2-methylmalate dehydratase large subunit: leuC (CFN77_13150); 3-isopropylmalate/(R)-2-methylmalate dehydratase small subunit: leuD (CFN77_13145). Then: (2R,3S)-3-Isopropylmalate <=> 2-Isopropylmaleate + H2O (R04001, EC 4.2.1.33). Catalysed by 3-isopropylmalate/(R)-2-methylmalate dehydratase large subunit: leuC; 3-isopropylmalate/(R)-2-methylmalate dehydratase small subunit: leuD.
3. (2R,3S)-3-Isopropylmalate <=> 4-Methyl-2-oxopentanoate. (2R,3S)-3-Isopropylmalate + NAD+ <=> (2S)-2-Isopropyl-3-oxosuccinate + NADH + H+ (R04426, EC 1.1.1.85). Catalysed by 3-isopropylmalate dehydrogenase: CFN77_09375, leuB (CFN77_13155). Then: 4-Methyl-2-oxopentanoate + CO2 <=> (2S)-2-Isopropyl-3-oxosuccinate (R01652). Non-enzymatic.

[Fatty acid biosynthesis, initiation (module M00082, complete in this genome)]
1. Acetyl-CoA <=> Malonyl-CoA. ATP + Acetyl-CoA + HCO3- <=> ADP + Orthophosphate + Malonyl-CoA (R00742, EC 6.4.1.2). Catalysed by acetyl-CoA carboxylase, biotin carboxylase subunit: CFN77_09640, accC (CFN77_11590); acetyl-CoA carboxylase carboxyl transferase subunit alpha: accA (CFN77_13775); acetyl-CoA carboxylase carboxyl transferase subunit beta: accD (CFN77_13780); acetyl-CoA carboxylase biotin carboxyl carrier protein: CFN77_09635, accB (CFN77_11595).
2. Malonyl-CoA <=> Malonyl-[acyl-carrier protein]. Malonyl-CoA + Acyl-carrier protein <=> CoA + Malonyl-[acyl-carrier protein] (R01626, EC 2.3.1.39). Catalysed by [acyl-carrier-protein] S-malonyltransferase: fabD (CFN77_08130).
3. From the substrate of step 1: Acetyl-CoA <=> Acetyl-[acyl-carrier protein]. Reaction R01624. No gene is listed for this step.
4. Acetyl-[acyl-carrier protein] + Malonyl-[acyl-carrier protein] <=> Acetoacetyl-[acp]. Reaction R04355 (fabF), as in step 1 of module M00083.
Alternative to steps 3-4: Acetyl-CoA + Malonyl-[acyl-carrier protein] <=> Acetoacetyl-[acp]. Acetyl-CoA + Malonyl-[acyl-carrier protein] <=> Acetoacetyl-[acp] + CoA + CO2 (R10707, EC 2.3.1.180). Catalysed by 3-oxoacyl-[acyl-carrier-protein] synthase III: CFN77_05635.

[dTDP-L-Rha biosynthesis, Glc-1P => dTDP-L-Rha (module M00793, complete in this genome)]
1. D-Glucose 1-phosphate <=> dTDP-glucose. dTTP + D-Glucose 1-phosphate <=> Diphosphate + dTDP-glucose (R02328, EC 2.7.7.24). Catalysed by glucose-1-phosphate thymidylyltransferase: CFN77_18110.
2. dTDP-glucose <=> dTDP-4-oxo-6-deoxy-D-glucose. dTDP-glucose <=> dTDP-4-oxo-6-deoxy-D-glucose + H2O (R06513, EC 4.2.1.46). Catalysed by dTDP-glucose 4,6-dehydratase: rfbB (CFN77_18105).
3. dTDP-4-oxo-6-deoxy-D-glucose <=> dTDP-4-dehydro-beta-L-rhamnose (R06514, EC 5.1.3.13). Catalysed by dTDP-4-dehydrorhamnose 3,5-epimerase: CFN77_18095.
4. dTDP-4-dehydro-beta-L-rhamnose <=> dTDP-L-rhamnose. dTDP-L-rhamnose + NADP+ <=> dTDP-4-dehydro-beta-L-rhamnose + NADPH + H+ (R02777, EC 1.1.1.133). Catalysed by dTDP-4-dehydrorhamnose reductase: rfbD (CFN77_18100).

[Proline metabolism (module M00972, complete in this genome)]
1. L-Ornithine <=> L-Glutamate 5-semialdehyde. L-Ornithine + 2-Oxoglutarate <=> L-Glutamate 5-semialdehyde + L-Glutamate (R00667, EC 2.6.1.13). Catalysed by ornithine--oxo-acid transaminase: CFN77_16365.
2. L-Glutamate 5-semialdehyde <=> (S)-1-Pyrroline-5-carboxylate. L-Glutamate 5-semialdehyde <=> (S)-1-Pyrroline-5-carboxylate + H2O (R03314). Non-enzymatic.
3. (S)-1-Pyrroline-5-carboxylate <=> L-Proline. L-Proline + NAD+ <=> (S)-1-Pyrroline-5-carboxylate + NADH + H+ (R01248, EC 1.5.1.2). Catalysed by pyrroline-5-carboxylate reductase: proC (CFN77_09850), proC (CFN77_11305). Alternatively: L-Proline + NADP+ <=> (S)-1-Pyrroline-5-carboxylate + NADPH + H+ (R01251, EC 1.5.1.2). Catalysed by pyrroline-5-carboxylate reductase: proC.
4. L-Proline <=> (S)-1-Pyrroline-5-carboxylate. L-Proline + Quinone <=> (S)-1-Pyrroline-5-carboxylate + Hydroquinone (R01253, EC 1.5.5.2). Catalysed by proline dehydrogenase: CFN77_01910.

[Thiamine salvage pathway, HMP/HET => TMP (module M00899, complete in this genome)]
1. 5-(2-Hydroxyethyl)-4-methylthiazole <=> 4-Methyl-5-(2-phosphooxyethyl)thiazole. ATP + 5-(2-Hydroxyethyl)-4-methylthiazole <=> ADP + 4-Methyl-5-(2-phosphooxyethyl)thiazole (R04448, EC 2.7.1.50). Catalysed by hydroxyethylthiazole kinase: CFN77_18405.
2. New starting compound: 4-Amino-5-hydroxymethyl-2-methylpyrimidine <=> 4-Amino-2-methyl-5-(phosphooxymethyl)pyrimidine. ATP + 4-Amino-5-hydroxymethyl-2-methylpyrimidine <=> ADP + 4-Amino-2-methyl-5-(phosphooxymethyl)pyrimidine (R03471, EC 2.7.1.49). Catalysed by hydroxymethylpyrimidine/phosphomethylpyrimidine kinase: thiD.
3. 4-Amino-2-methyl-5-(phosphooxymethyl)pyrimidine <=> 4-Amino-5-hydroxymethyl-2-methylpyrimidine diphosphate. Reaction R04509 (thiD), as in step 7 of module M00895.
4. 4-Amino-5-hydroxymethyl-2-methylpyrimidine diphosphate + 4-Methyl-5-(2-phosphooxyethyl)thiazole <=> Thiamin monophosphate. 4-Amino-5-hydroxymethyl-2-methylpyrimidine diphosphate + 4-Methyl-5-(2-phosphooxyethyl)thiazole <=> Diphosphate + Thiamin monophosphate (R03223, EC 2.5.1.3). Catalysed by thiamine-phosphate pyrophosphorylase: CFN77_18400.

[Serine biosynthesis, glycerate-3P => serine (module M00020, complete in this genome)]
1. 3-Phospho-D-glycerate <=> 3-Phosphonooxypyruvate. 3-Phospho-D-glycerate + NAD+ <=> 3-Phosphonooxypyruvate + NADH + H+ (R01513, EC 1.1.1.95). Catalysed by D-3-phosphoglycerate dehydrogenase / 2-oxoglutarate reductase: CFN77_10940.
2. 3-Phosphonooxypyruvate <=> O-Phospho-L-serine. O-Phospho-L-serine + 2-Oxoglutarate <=> 3-Phosphonooxypyruvate + L-Glutamate (R04173, EC 2.6.1.52). Catalysed by phosphoserine aminotransferase: serC (CFN77_05050).
3. O-Phospho-L-serine <=> L-Serine. O-Phospho-L-serine + H2O <=> L-Serine + Orthophosphate (R00582, EC 3.1.3.3). Catalysed by phosphoserine phosphatase: CFN77_13650.

[C10-C20 isoprenoid biosynthesis, bacteria (module M00364, complete in this genome)]
1. Dimethylallyl diphosphate + Isopentenyl diphosphate <=> Geranyl diphosphate. Dimethylallyl diphosphate + Isopentenyl diphosphate <=> Diphosphate + Geranyl diphosphate (R01658, EC 2.5.1.1). Catalysed by geranylgeranyl diphosphate synthase, type II: CFN77_11560.
2. Geranyl diphosphate + Isopentenyl diphosphate <=> trans,trans-Farnesyl diphosphate. Geranyl diphosphate + Isopentenyl diphosphate <=> Diphosphate + trans,trans-Farnesyl diphosphate (R02003, EC 2.5.1.10). Catalysed by geranylgeranyl diphosphate synthase, type II: CFN77_11560.
3. trans,trans-Farnesyl diphosphate + Isopentenyl diphosphate <=> Geranylgeranyl diphosphate. trans,trans-Farnesyl diphosphate + Isopentenyl diphosphate <=> Diphosphate + Geranylgeranyl diphosphate (R02061, EC 2.5.1.29). Catalysed by geranylgeranyl diphosphate synthase, type II: CFN77_11560.

[Proline biosynthesis, glutamate => proline (module M00015, complete in this genome)]
1. L-Glutamate <=> L-Glutamyl 5-phosphate. ATP + L-Glutamate <=> ADP + L-Glutamyl 5-phosphate (R00239, EC 2.7.2.11). Catalysed by glutamate 5-kinase: CFN77_06710, proB (CFN77_09845).
2. L-Glutamyl 5-phosphate <=> L-Glutamate 5-semialdehyde. L-Glutamate 5-semialdehyde + Orthophosphate + NADP+ <=> L-Glutamyl 5-phosphate + NADPH + H+ (R03313, EC 1.2.1.41). Catalysed by glutamate-5-semialdehyde dehydrogenase: CFN77_06715, CFN77_09840.
3. L-Glutamate 5-semialdehyde <=> (S)-1-Pyrroline-5-carboxylate. L-Glutamate 5-semialdehyde <=> (S)-1-Pyrroline-5-carboxylate + H2O (R03314). Non-enzymatic.
4. (S)-1-Pyrroline-5-carboxylate <=> L-Proline. Reaction R01251 (proC), as in step 3 of module M00972.

[UDP-Glc biosynthesis, Glc => UDP-Glc (module M00549, complete in this genome)]
1. alpha-D-Glucose <=> alpha-D-Glucose 6-phosphate. Reaction R01786 (CFN77_11850), as in step 1 of module M00001.
2. alpha-D-Glucose 6-phosphate <=> D-Glucose 1-phosphate. D-Glucose 1-phosphate <=> alpha-D-Glucose 6-phosphate (R00959, EC 5.4.2.2). Catalysed by phosphoglucomutase: CFN77_04730.
3. D-Glucose 1-phosphate <=> UDP-glucose. UTP + D-Glucose 1-phosphate <=> Diphosphate + UDP-glucose (R00289, EC 2.7.7.9). Catalysed by UTP--glucose-1-phosphate uridylyltransferase: galU (CFN77_09720), galU (CFN77_17120).

[Assimilatory nitrate reduction, nitrate => ammonia (module M00531, complete in this genome)]
1. Nitrate <=> Nitrite. Nitrite + Acceptor + H2O <=> Nitrate + Reduced acceptor (R00798, EC 1.7.99.-). Catalysed by assimilatory nitrate reductase catalytic subunit: CFN77_09790.
2. Nitrite <=> Ammonia. Ammonia + 3 NAD+ + 2 H2O <=> Nitrite + 3 NADH + 3 H+ (R00787, EC 1.7.1.4). Catalysed by nitrite reductase [NAD(P)H] small subunit: nirD (CFN77_09780); nitrite reductase [NAD(P)H] large subunit: CFN77_09785. Alternatively: Ammonia + 3 NADP+ + 2 H2O <=> Nitrite + 3 NADPH + 3 H+ (R00789, EC 1.7.1.4). Catalysed by nitrite reductase [NAD(P)H] small subunit: nirD; nitrite reductase [NAD(P)H] large subunit: CFN77_09785.

[Arginine biosynthesis, ornithine => arginine (module M00844, complete in this genome)]
1. Carbamoyl phosphate + L-Ornithine <=> L-Citrulline. Carbamoyl phosphate + L-Ornithine <=> Orthophosphate + L-Citrulline (R01398, EC 2.1.3.3). Catalysed by ornithine carbamoyltransferase: argF (CFN77_05590).
2. L-Citrulline + L-Aspartate <=> N-(L-Arginino)succinate. ATP + L-Citrulline + L-Aspartate <=> AMP + Diphosphate + N-(L-Arginino)succinate (R01954, EC 6.3.4.5). Catalysed by argininosuccinate synthase: CFN77_13850.
3. N-(L-Arginino)succinate <=> L-Arginine + Fumarate. N-(L-Arginino)succinate <=> Fumarate + L-Arginine (R01086, EC 4.3.2.1). Catalysed by argininosuccinate lyase: argH (CFN77_13845).

[Kanosamine biosynthesis, glucose-6P => kanosamine (module M00877, complete in this genome)]
1. D-Glucose 6-phosphate <=> 3-Dehydro-D-glucose 6-phosphate. D-Glucose 6-phosphate + NAD+ <=> 3-Dehydro-D-glucose 6-phosphate + NADH + H+ (R10519, EC 1.1.1.361). Catalysed by glucose-6-phosphate 3-dehydrogenase: CFN77_01765.
2. 3-Dehydro-D-glucose 6-phosphate <=> Kanosamine 6-phosphate. Kanosamine 6-phosphate + 2-Oxoglutarate <=> 3-Dehydro-D-glucose 6-phosphate + L-Glutamate (R10698, EC 2.6.1.104). Catalysed by 3-dehydro-glucose-6-phosphate---glutamate transaminase: CFN77_01755.
3. Kanosamine 6-phosphate <=> Kanosamine. Kanosamine 6-phosphate + H2O <=> Kanosamine + Orthophosphate (R10547, EC 3.1.3.92). Catalysed by kanosamine-6-phosphate phosphatase: CFN77_01760.

[Lipoic acid biosynthesis, animals and bacteria, octanoyl-ACP => dihydrolipoyl-H => dihydrolipoyl-E2 (module M00883, complete in this genome)]
1. Octanoyl-[acp] <=> [Glycine cleavage system H]-N6-octanoyl-L-lysine. Octanoyl-[acp] + Glycine cleavage system H <=> [Glycine cleavage system H]-N6-octanoyl-L-lysine + Acyl-carrier protein (R12428, EC 2.3.1.181). Catalysed by lipoyl(octanoyl) transferase: CFN77_11690.
2. [Glycine cleavage system H]-N6-octanoyl-L-lysine <=> Dihydrolipoylprotein. [Glycine cleavage system H]-N6-octanoyl-L-lysine + [Fe-S] cluster scaffold protein carrying a [4Fe-4S]2+ cluster + 2 S-Adenosyl-L-methionine + 2 Reduced [2Fe-2S] ferredoxin + 8 H+ <=> Dihydrolipoylprotein + [Fe-S] cluster scaffold protein + 2 Hydrogen sulfide + 4 Fe2+ + 2 L-Methionine + 2 5'-Deoxyadenosine + 2 Oxidized [2Fe-2S] ferredoxin (R12424, EC 2.8.1.8). Catalysed by lipoyl synthase: lipA (CFN77_15560).
3. Dihydrolipoylprotein <=> Enzyme N6-(dihydrolipoyl)lysine. Dihydrolipoylprotein + Lipoyl-carrier protein E2 <=> Glycine cleavage system H + Enzyme N6-(dihydrolipoyl)lysine (R12432, EC 2.3.1.204). Catalysed by lipoyl-[GcvH]:protein N-lipoyltransferase: CFN77_18010.

[Cysteine biosynthesis, serine => cysteine (module M00021, complete in this genome)]
1. L-Serine <=> O-Acetyl-L-serine. L-Serine + Acetyl-CoA <=> O-Acetyl-L-serine + CoA (R00586, EC 2.3.1.30). Catalysed by serine O-acetyltransferase: cysE (CFN77_00625), CFN77_05435.
2. O-Acetyl-L-serine + Hydrogen sulfide <=> L-Cysteine. O-Acetyl-L-serine + Hydrogen sulfide <=> L-Cysteine + Acetate (R00897, EC 2.5.1.47). Catalysed by cysteine synthase: cysK (CFN77_00450), cysK (CFN77_14195).

[UDP-Gal biosynthesis, Gal => UDP-Gal (module M00554, complete in this genome)]
1. alpha-D-Galactose <=> alpha-D-Galactose 1-phosphate. ATP + alpha-D-Galactose <=> ADP + alpha-D-Galactose 1-phosphate (R01092, EC 2.7.1.6). Catalysed by galactokinase: CFN77_18325.
2. alpha-D-Galactose 1-phosphate <=> UDP-alpha-D-galactose. UDP-glucose + alpha-D-Galactose 1-phosphate <=> D-Glucose 1-phosphate + UDP-alpha-D-galactose (R00955, EC 2.7.7.12). Catalysed by UDPglucose--hexose-1-phosphate uridylyltransferase: galT (CFN77_18315).

[Phosphate acetyltransferase-acetate kinase pathway, acetyl-CoA => acetate (module M00579, complete in this genome)]
1. Acetyl-CoA <=> Acetyl phosphate. Acetyl-CoA + Orthophosphate <=> CoA + Acetyl phosphate (R00230, EC 2.3.1.8). Catalysed by phosphate acetyltransferase: pta (CFN77_18040).
2. Acetyl phosphate <=> Acetate. ATP + Acetate <=> ADP + Acetyl phosphate (R00315, EC 2.7.2.1). Catalysed by acetate kinase: CFN77_13860.

[beta-Oxidation (module M00087, partly present)]
1. Palmitoyl-CoA <=> trans-Hexadec-2-enoyl-CoA. Reaction R01279. No gene is listed for this step.
2. trans-Hexadec-2-enoyl-CoA <=> (S)-3-Hydroxyhexadecanoyl-CoA. (S)-3-Hydroxyhexadecanoyl-CoA <=> trans-Hexadec-2-enoyl-CoA + H2O (R04738, EC 4.2.1.17). Catalysed by enoyl-CoA hydratase: CFN77_13525.
3. (S)-3-Hydroxyhexadecanoyl-CoA <=> 3-Oxopalmitoyl-CoA. (S)-3-Hydroxyhexadecanoyl-CoA + NAD+ <=> 3-Oxopalmitoyl-CoA + NADH + H+ (R04737, EC 1.1.1.35). Catalysed by 3-hydroxyacyl-CoA dehydrogenase: CFN77_15795.
4. 3-Oxopalmitoyl-CoA <=> Tetradecanoyl-CoA + Acetyl-CoA. Tetradecanoyl-CoA + Acetyl-CoA <=> CoA + 3-Oxopalmitoyl-CoA (R03991, EC 2.3.1.16). Catalysed by acetyl-CoA acyltransferase: CFN77_15790.
5. Tetradecanoyl-CoA <=> trans-Tetradec-2-enoyl-CoA. Reaction R03990. No gene is listed for this step.
6. trans-Tetradec-2-enoyl-CoA <=> (S)-3-Hydroxytetradecanoyl-CoA. (S)-3-Hydroxytetradecanoyl-CoA <=> trans-Tetradec-2-enoyl-CoA + H2O (R04740, EC 4.2.1.17). Catalysed by enoyl-CoA hydratase: CFN77_13525.
7. (S)-3-Hydroxytetradecanoyl-CoA <=> 3-Oxotetradecanoyl-CoA. (S)-3-Hydroxytetradecanoyl-CoA + NAD+ <=> 3-Oxotetradecanoyl-CoA + NADH (R04739, EC 1.1.1.35). Catalysed by 3-hydroxyacyl-CoA dehydrogenase: CFN77_15795.
8. 3-Oxotetradecanoyl-CoA <=> Lauroyl-CoA + Acetyl-CoA. Lauroyl-CoA + Acetyl-CoA <=> CoA + 3-Oxotetradecanoyl-CoA (R03858, EC 2.3.1.16). Catalysed by acetyl-CoA acyltransferase: CFN77_15790.
9. Lauroyl-CoA <=> 2-trans-Dodecenoyl-CoA. Reaction R03857. No gene is listed for this step.
10. 2-trans-Dodecenoyl-CoA <=> (S)-3-Hydroxydodecanoyl-CoA. (S)-3-Hydroxydodecanoyl-CoA <=> 2-trans-Dodecenoyl-CoA + H2O (R04170, EC 4.2.1.17). Catalysed by enoyl-CoA hydratase: CFN77_13525.
11. (S)-3-Hydroxydodecanoyl-CoA <=> 3-Oxododecanoyl-CoA. (S)-3-Hydroxydodecanoyl-CoA + NAD+ <=> 3-Oxododecanoyl-CoA + NADH + H+ (R04741, EC 1.1.1.35). Catalysed by 3-hydroxyacyl-CoA dehydrogenase: CFN77_15795.
12. 3-Oxododecanoyl-CoA <=> Decanoyl-CoA + Acetyl-CoA. Decanoyl-CoA + Acetyl-CoA <=> CoA + 3-Oxododecanoyl-CoA (R04742, EC 2.3.1.16). Catalysed by acetyl-CoA acyltransferase: CFN77_15790.
13. Decanoyl-CoA <=> trans-Dec-2-enoyl-CoA. Reaction R04754. No gene is listed for this step.
